glycine biosynthesis II in Bacteroidales bacterium UBA3764
Subsystem of 1950516.0 (lanl/friendlyNets), a genome-scale metabolic model of Bacteroidales bacterium UBA3764. It holds 3 reactions.
The model file names no subsystems; reactions are grouped by the subsystem or pathway that their identifiers have in BiGG, VMH, KEGG or MetaCyc, so a group may be only a fragment of its pathway.

1. RXN-8629, EC 1.8.1.4
   DIHYDROLIPOYL-GCVH + NAD -> PROTEIN-LIPOYLLYSINE + NADH + H+  (cytosol)

2. glycine:H-protein-lipoyllysine oxidoreductase (decarboxylating, acceptor-amino-methylating), EC 1.4.4.2
   Glycine + H+ + PROTEIN-LIPOYLLYSINE -> CO2 + AMINOMETHYLDIHYDROLIPOYL-GCVH  (cytosol)

3. [protein]-8-S-aminomethyldihydrolipoyllysine:tetrahydrofolate aminomethyltransferase (ammonia-forming), EC 2.1.2.10
   AMINOMETHYLDIHYDROLIPOYL-GCVH + Tetrahydrofolate -> NH3 + 5-10-Methylenetetrahydrofolate + DIHYDROLIPOYL-GCVH  (cytosol)